AGORA2 Campylobacter jejuni subsp jejuni LMG 23216: Exchange/demand reaction
Organism: Campylobacter jejuni subsp jejuni LMG 23216
136 reactions and 96 genes.

1. Demand for ATP, Cytosolic (DM_atp_c_)
   ATP + H2O => ADP + H+ + phosphate  (cytosol)

2. DNA replication (dreplication)
   => DNA replication  (cytosol)
   Genes: (WP_002871252.1 or CJE100_RS02215) and unknown genes and (CJE100_RS06420 or WP_002870584.1) and CJE100_RS07390 and CJE100_RS07040 and unknown genes and (WP_002870465.1 or CJE100_RS07160) and unknown genes and CJE100_RS01900 and (WP_002870440.1 or CJE100_RS07400) and unknown genes and (WP_002861797.1 or CJE100_RS06630) and WP_002871501.1 and CJE100_RS07395 and unknown genes and CJE100_RS01740 and CJE100_RS01310

3. Protein biosynthesis (pbiosynthesis)
   => Protein biosynthesis  (cytosol)
   Genes: CJE100_RS07215 and CJE100_RS01055 and CJE100_RS02100 and CJE100_RS05080 and CJE100_RS03760 and CJE100_RS07255 and CJE100_RS05365 and CJE100_RS07260 and (WP_002860933.1 or CJE100_RS03215) and unknown gene and CJE100_RS01565 and CJE100_RS07185 and CJE100_RS03480 and CJE100_RS02090 and CJE100_RS04480 and CJE100_RS02565 and CJE100_RS06575 and CJE100_RS06005 and CJE100_RS07265 and CJE100_RS01660 and CJE100_RS01880 and CJE100_RS02745 and CJE100_RS06565 and unknown gene and CJE100_RS01860 and CJE100_RS07200 and CJE100_RS05015 and CJE100_RS03235 and CJE100_RS02105 and CJE100_RS06010 and CJE100_RS05895 and CJE100_RS07195 and unknown genes and CJE100_RS05165 and CJE100_RS01830 and CJE100_RS04900 and CJE100_RS07275 and CJE100_RS07190 and CJE100_RS07235 and CJE100_RS05680 and CJE100_RS02595 and CJE100_RS07230 and CJE100_RS03570 and CJE100_RS07210 and CJE100_RS07270 and CJE100_RS04475 and CJE100_RS02570 and unknown gene and CJE100_RS06730 and CJE100_RS02620 and CJE100_RS07240 and CJE100_RS06625 and unknown genes and CJE100_RS02590 and CJE100_RS07115 and CJE100_RS03230 and CJE100_RS02000 and CJE100_RS06635 and CJE100_RS03900 and CJE100_RS07245 and CJE100_RS00935 and CJE100_RS00560 and CJE100_RS02095 and CJE100_RS07280 and (WP_002870902.1 or CJE100_RS04350) and unknown gene and CJE100_RS05075 and CJE100_RS07250 and CJE100_RS02585 and CJE100_RS07205 and CJE100_RS05030 and CJE100_RS07220 and CJE100_RS02080 and unknown gene and CJE100_RS07225

4. RNA transcription (rtranscription)
   => RNA transcription  (cytosol)
   Genes: CJE100_RS02085 and (CJE100_RS00930 or WP_002853349.1) and CJE100_RS02580 and CJE100_RS03585 and CJE100_RS02575 and unknown genes and CJE100_RS02230 and CJE100_RS02695 and CJE100_RS01875 and unknown genes

Boundary reactions, cytosol, leaves the system: 4-Hydroxy-benzyl alcohol; 5-Methylthio-D-ribose; S-Adenosyl-4-methylthio-2-oxobutanoate; glycolaldehyde; Sodium; Biotin; 5-Deoxyadenosine; [ThiS protein].

Boundary reactions, cytosol, both ways: 4,5-dihydroxy-2,3-pentanedione; Produced biomass; Sulfur; Thiocarboxy-[ThiS protein].

Boundary reactions, extracellular space, both ways: meso-2,6-Diaminoheptanedioate; 2-Demethylmenaquinone 8; 4-Aminobenzoate; 7-Aminoclonazepam; chenodeoxycholate; Acetate; Adenine; 2-Oxoglutarate; L-alanine; L-alanyl-L-aspartate; L-alanyl-L-glutamine; L-alanyl-L-glutamate; L-alanylglycine; L-alanyl-L-histidine; L-alanyl-L-leucine; L-alanyl-L-threonine; 7-Amino Nitrozepam; L-arginine; L-asparagine; arsenite; arsenate; L-aspartate; benzoate; Benzamide; calcium(2+); Cadmium; L-cysteinylglycine; Chloramphenicol; Cholate; chorismate; Citrate; Chloride; Carbon dioxide; Co2+; Cu2+; L-cysteine; Clonazepam; deoxycholic acid; glycochenodeoxycholate; Dimethyl sulfide; Dimethyl sulfoxide; Fe2+; Fe3+; Ferrichrome; Folate; Formate; Fumarate; glycolaldehyde; glycocholate; L-glutamate; Glycine; Glycyl-L-asparagine; Glycyl-L-aspartate; Glycerol; Gly-Cys; Glycyl-L-glutamine; Glycyl-L-glutamate; Glycylleucine; Glycyl-L-methionine; Glycylphenylalanine; Glycylproline; Glycyl-L-tyrosine; proton; Water; Hydrogen sulfide; Hg2+; L-isoleucine; potassium; D-lactate; L-lactate; L-leucine; L-lysine; L-malate; methanol; D-Methionine; L-methionine; L-methionyl-L-alanine; L-methionine-R-sulfoxide; L-Methionine Sulfoxide; magnesium; Mn2+; Menaquinone 8; Sodium; Nicotinamide; Nitrosochloramphenicol; Ammonium; Nitrite; Nitrazepam, Benzalin, Neozepam; O2; octadecanoate (n-C18:0); Orotate; Lead; p-Cresol; Protoheme; hydrogenphosphate; Pimelate; (R)-Pantothenate; Diphosphate; L-proline; Pyruvate; Ubiquinone-8; Riboflavin; L-serine; Siroheme; Sulfite; sulfate; Spermidine; Succinate; Taurine; taurocholate; taurochenodeoxycholate; Taurodeoxycholic acid; L-threonine; Thymidine; trimethylamine; Trimethylamine N-oxide; L-tryptophan; tetradecanoate (n-C14:0); L-valine; Zinc.

Genes: WP_002871252.1, CJE100_RS02215, CJE100_RS06420, WP_002870584.1, CJE100_RS07390, CJE100_RS07040, WP_002870465.1, CJE100_RS07160, CJE100_RS01900, WP_002870440.1, CJE100_RS07400, WP_002861797.1, CJE100_RS06630, WP_002871501.1, CJE100_RS07395, CJE100_RS01740, CJE100_RS01310, CJE100_RS07215, CJE100_RS01055, CJE100_RS02100, CJE100_RS05080, CJE100_RS03760, CJE100_RS07255, CJE100_RS05365, CJE100_RS07260, WP_002860933.1, CJE100_RS03215, CJE100_RS01565, CJE100_RS07185, CJE100_RS03480, CJE100_RS02090, CJE100_RS04480, CJE100_RS02565, CJE100_RS06575, CJE100_RS06005, CJE100_RS07265, CJE100_RS01660, CJE100_RS01880, CJE100_RS02745, CJE100_RS06565, CJE100_RS01860, CJE100_RS07200, CJE100_RS05015, CJE100_RS03235, CJE100_RS02105, CJE100_RS06010, CJE100_RS05895, CJE100_RS07195, CJE100_RS05165, CJE100_RS01830, CJE100_RS04900, CJE100_RS07275, CJE100_RS07190, CJE100_RS07235, CJE100_RS05680, CJE100_RS02595, CJE100_RS07230, CJE100_RS03570, CJE100_RS07210, CJE100_RS07270, CJE100_RS04475, CJE100_RS02570, CJE100_RS06730, CJE100_RS02620, CJE100_RS07240, CJE100_RS06625, CJE100_RS02590, CJE100_RS07115, CJE100_RS03230, CJE100_RS02000, CJE100_RS06635, CJE100_RS03900, CJE100_RS07245, CJE100_RS00935, CJE100_RS00560, CJE100_RS02095, CJE100_RS07280, WP_002870902.1, CJE100_RS04350, CJE100_RS05075, CJE100_RS07250, CJE100_RS02585, CJE100_RS07205, CJE100_RS05030, CJE100_RS07220, CJE100_RS02080, CJE100_RS07225, CJE100_RS02085, CJE100_RS00930, WP_002853349.1, CJE100_RS02580, CJE100_RS03585, CJE100_RS02575, CJE100_RS02230, CJE100_RS02695, CJE100_RS01875